Cofactor and Prosthetic Group Biosynthesis in Escherichia coli str. K-12 substr. MG1655 (part 1 of 2)
Subsystem of IGPS (BioSystemsUM/BioISO), a genome-scale metabolic model of Escherichia coli str. K-12 substr. MG1655. It holds 219 reactions and 179 genes.

1. acyl-carrier protein synthase (ACPS1), EC 2.7.8.7
   apoprotein + CoA -> acyl carrier protein + H+ + Adenosine 3',5'-bisphosphate  (cytoplasm)
   Genes: acpT or acpS

2. 4-amino-4-deoxychorismate synthase (ADCS), EC 2.6.1.85
   chorismate + L-Glutamine -> 4-amino-4-deoxychorismate + L-Glutamate  (cytoplasm)
   Genes: pabA and pabB

3. 4-aminobenzoate synthase (ADCL), EC 4.1.3.38
   4-amino-4-deoxychorismate -> 4-Aminobenzoate + H+ + Pyruvate  (cytoplasm)
   Genes: pabC

4. dihydropteroate synthase (DHPS2), EC 2.5.1.15
   4-Aminobenzoate + 6-hydroxymethyl-dihydropterin pyrophosphate -> Dihydropteroate + Diphosphate  (cytoplasm)
   Genes: folP

5. dihydrofolate synthase (DHFS), EC 6.3.2.12
   ATP + Dihydropteroate + L-Glutamate -> ADP + 7,8-Dihydrofolate + H+ + Phosphate  (cytoplasm)
   Genes: folC

6. dihydrofolate reductase (DHFR), EC 1.5.1.3
   7,8-Dihydrofolate + H+ + NADPH <-> NADP+ + 5,6,7,8-Tetrahydrofolate  (cytoplasm)
   Genes: folM or folA

7. 1-deoxy-D-xylulose 5-phosphate synthase (DXPS), EC 2.2.1.7
   Glyceraldehyde 3-phosphate + H+ + Pyruvate -> CO2 + 1-deoxy-D-xylulose 5-phosphate  (cytoplasm)
   Genes: dxs

8. 1-deoxy-D-xylulose reductoisomerase (DXPRIi), EC 1.1.1.267
   1-deoxy-D-xylulose 5-phosphate + H+ + NADPH -> 2-C-methyl-D-erythritol 4-phosphate + NADP+  (cytoplasm)
   Genes: dxr

9. 2-C-methyl-D-erythritol 4-phosphate cytidylyltransferase (MEPCT), EC 2.7.7.60
   2-C-methyl-D-erythritol 4-phosphate + CTP + H+ -> 4-(cytidine 5'-diphospho)-2-C-methyl-D-erythritol + Diphosphate  (cytoplasm)
   Genes: ispD

10. 4-(cytidine 5'-diphospho)-2-C-methyl-D-erythritol kinase (CDPMEK), EC 2.7.1.148
   4-(cytidine 5'-diphospho)-2-C-methyl-D-erythritol + ATP -> 2-phospho-4-(cytidine 5'-diphospho)-2-C-methyl-D-erythritol + ADP + H+  (cytoplasm)
   Genes: ispE

11. 2-C-methyl-D-erythritol 2,4-cyclodiphosphate synthase (MECDPS), EC 4.6.1.12
   2-phospho-4-(cytidine 5'-diphospho)-2-C-methyl-D-erythritol -> 2-C-methyl-D-erythritol 2,4-cyclodiphosphate + CMP  (cytoplasm)
   Genes: ispF

12. 2C-methyl-D-erythritol 2,4 cyclodiphosphate dehydratase (MECDPDH5)
   2-C-methyl-D-erythritol 2,4-cyclodiphosphate + 2 Flavodoxin reduced + H+ -> 2 flavodoxin semi oxidized + 1-hydroxy-2-methyl-2-(E)-butenyl 4-diphosphate + H2O  (cytoplasm)
   Genes: (fldB and ispG) or (fldA and ispG)

13. 1-hydroxy-2-methyl-2-(E)-butenyl 4-diphosphate reductase (dmpp) (DMPPS), EC 1.17.1.2
   H+ + 1-hydroxy-2-methyl-2-(E)-butenyl 4-diphosphate + NADH -> Dimethylallyl diphosphate + H2O + NAD+  (cytoplasm)
   Genes: ispH

14. dimethylallyltranstransferase (DMATT), EC 2.5.1.1
   Dimethylallyl diphosphate + Isopentenyl diphosphate -> Geranyl diphosphate + Diphosphate  (cytoplasm)
   Genes: ispA

15. geranyltranstransferase (GRTT), EC 2.5.1.10
   Geranyl diphosphate + Isopentenyl diphosphate -> Farnesyl diphosphate + Diphosphate  (cytoplasm)
   Genes: ispA

16. Heme O synthase (HEMEOS), EC 2.5.1.-
   Farnesyl diphosphate + H2O + Protoheme -> Heme O + Diphosphate  (cytoplasm)
   Genes: cyoE

17. Octaprenyl pyrophosphate synthase (OCTDPS), EC 2.5.1.90
   Farnesyl diphosphate + 5 Isopentenyl diphosphate -> all-trans-Octaprenyl diphosphate + 5 Diphosphate  (cytoplasm)
   Genes: ispB

18. 1,4-dihydroxy-2-naphthoate octaprenyltransferase (DHNAOT4), EC 2.5.1.74
   1,4-Dihydroxy-2-naphthoate + H+ + all-trans-Octaprenyl diphosphate -> 2-Demethylmenaquinol 8 + CO2 + Diphosphate  (cytoplasm)
   Genes: menA

19. S-adenosylmethione:2-demthylmenaquinole methyltransferase (menaquinone 8) (AMMQLT8), EC 2.1.1.163
   2-Demethylmenaquinol 8 + S-Adenosyl-L-methionine -> S-Adenosyl-L-homocysteine + H+ + Menaquinol 8  (cytoplasm)
   Genes: ubiE

20. Hydroxybenzoate octaprenyltransferase (HBZOPT), EC 2.5.1.39
   4-Hydroxybenzoate + all-trans-Octaprenyl diphosphate -> 3-Octaprenyl-4-hydroxybenzoate + Diphosphate  (cytoplasm)
   Genes: ubiA

21. Octaprenyl-hydroxybenzoate decarboxylase (OPHBDC), EC 4.1.1.98
   3-Octaprenyl-4-hydroxybenzoate + H+ -> 2-Octaprenylphenol + CO2  (cytoplasm)
   Genes: ubiD and ubiX

22. 2-Octaprenylphenol hydroxylase (OPHHX)
   2-Octaprenylphenol + 0.5 O2 -> 2-Octaprenyl-6-hydroxyphenol  (cytoplasm)
   Genes: ubiB

23. 2-octaprenyl-6-hydroxyphenol methylase (OHPHM), EC 2.1.1.222
   2-Octaprenyl-6-hydroxyphenol + S-Adenosyl-L-methionine -> 2-Octaprenyl-6-methoxyphenol + S-Adenosyl-L-homocysteine + H+  (cytoplasm)
   Genes: ubiG

24. 2-octaprenyl-6-methoxyphenol hydroxylase (OMPHHX)
   2-Octaprenyl-6-methoxyphenol + 0.5 O2 -> 2-Octaprenyl-6-methoxy-1,4-benzoquinol  (cytoplasm)
   Genes: ubiH

25. 2-Octaprenyl-6-methoxy-benzoquinol methylase (OMBZLM), EC 2.1.1.201
   2-Octaprenyl-6-methoxy-1,4-benzoquinol + S-Adenosyl-L-methionine -> 2-Octaprenyl-3-methyl-6-methoxy- 1,4-benzoquinol + S-Adenosyl-L-homocysteine + H+  (cytoplasm)
   Genes: ubiE

26. 2-Octaprenyl-3-methyl-6-methoxy-1,4-benzoquinol hydroxylase (OMMBLHX)
   2-Octaprenyl-3-methyl-6-methoxy- 1,4-benzoquinol + 0.5 O2 -> 2-Octaprenyl-3-methyl-5-hydroxy-6-methoxy-1,4-benzoquinol  (cytoplasm)
   Genes: ubiF

27. 3-Dimethylubiquinonol 3-methyltransferase (DMQMT), EC 2.1.1.64
   2-Octaprenyl-3-methyl-5-hydroxy-6-methoxy-1,4-benzoquinol + S-Adenosyl-L-methionine -> S-Adenosyl-L-homocysteine + H+ + Ubiquinol-8  (cytoplasm)
   Genes: ubiG

28. 2-Octaprenyl-3-methyl-6-methoxy-1,4-benzoquinol hydroxylase (anaerobic) (OMMBLHX3)
   2-Octaprenyl-3-methyl-6-methoxy- 1,4-benzoquinol + 2 ATP + 3 H2O + NAD+ -> 2-Octaprenyl-3-methyl-5-hydroxy-6-methoxy-1,4-benzoquinol + 2 ADP + 3 H+ + NADH + 2 Phosphate  (cytoplasm)

29. 2-octaprenyl-6-methoxyphenol hydroxylase (anaerobic) (OMPHHX3)
   2-Octaprenyl-6-methoxyphenol + 2 ATP + 3 H2O + NAD+ -> 2-Octaprenyl-6-methoxy-1,4-benzoquinol + 2 ADP + 3 H+ + NADH + 2 Phosphate  (cytoplasm)

30. 2-Octaprenylphenol hydroxylase (anaerobic) (OPHHX3)
   2-Octaprenylphenol + 2 ATP + 3 H2O + NAD+ -> 2-Octaprenyl-6-hydroxyphenol + 2 ADP + 3 H+ + NADH + 2 Phosphate  (cytoplasm)

31. Undecaprenyl diphosphate synthase (UDCPDPS), EC 2.5.1, 2.5.1.31, 2.5.1.
   Farnesyl diphosphate + 8 Isopentenyl diphosphate -> 8 Diphosphate + Undecaprenyl diphosphate  (cytoplasm)
   Genes: ispU

32. isopentenyl-diphosphate D-isomerase (IPDDI), EC 5.3.3.2
   Isopentenyl diphosphate <-> Dimethylallyl diphosphate  (cytoplasm)
   Genes: idi

33. 1-hydroxy-2-methyl-2-(E)-butenyl 4-diphosphate reductase (ipdp) (IPDPS), EC 1.17.1.2
   H+ + 1-hydroxy-2-methyl-2-(E)-butenyl 4-diphosphate + NADH -> H2O + Isopentenyl diphosphate + NAD+  (cytoplasm)
   Genes: ispH

34. Pyridoxine 5'-phosphate synthase (PDX5PS)
   1-deoxy-D-xylulose 5-phosphate + NAD+ + O-Phospho-4-hydroxy-L-threonine -> CO2 + H+ + 2 H2O + NADH + Pyridoxine 5'-phosphate + Phosphate  (cytoplasm)
   Genes: pdxA and pdxJ

35. pyridoxine 5'-phosphate oxidase (anaerboic (PDX5PO2)
   NAD+ + Pyridoxine 5'-phosphate -> H+ + NADH + Pyridoxal 5'-phosphate  (cytoplasm)

36. D-alanine transaminase (ALATA_D2)
   D-Alanine + Pyridoxal 5'-phosphate -> Pyridoxamine 5'-phosphate + Pyruvate  (cytoplasm)
   Genes: glyA or ltaE

37. hypothetical enyme (HYPOE), EC 3.1.3.74
   H2O + Pyridoxamine 5'-phosphate -> Phosphate + Pyridoxamine  (cytoplasm)

38. pyridoxamine kinase (PYDAMK), EC 2.7.1.35
   ATP + Pyridoxamine -> ADP + H+ + Pyridoxamine 5'-phosphate  (cytoplasm)
   Genes: pdxK

39. pyridoxamine 5'-phosphate oxidase (PYAM5PO), EC 1.4.3.5
   H2O + O2 + Pyridoxamine 5'-phosphate -> Hydrogen peroxide + Ammonium + Pyridoxal 5'-phosphate  (cytoplasm)
   Genes: pdxH

40. alanine transaminase (ALATA_L2)
   L-Alanine + Pyridoxal 5'-phosphate -> Pyridoxamine 5'-phosphate + Pyruvate  (cytoplasm)
   Genes: ltaE or glyA

41. Pyridoxal 5-phosphate phosphatase (PYDXPP), EC 3.1.3.74
   H2O + Pyridoxal 5'-phosphate -> Phosphate + Pyridoxal  (cytoplasm)
   Genes: cof or yigL or ybhA

42. pyridoxal kinase (PYDXK), EC 2.7.1.35
   ATP + Pyridoxal -> ADP + H+ + Pyridoxal 5'-phosphate  (cytoplasm)
   Genes: pdxY or pdxK

43. pyridoxine 5'-phosphate oxidase (PDX5POi), EC 1.4.3.5
   O2 + Pyridoxine 5'-phosphate -> Hydrogen peroxide + Pyridoxal 5'-phosphate  (cytoplasm)
   Genes: pdxH

44. Pyridoxine 5-phosphate phosphatase (PDXPP), EC 3.1.3.74
   H2O + Pyridoxine 5'-phosphate -> Phosphate + Pyridoxine  (cytoplasm)
   Genes: ybhA

45. pyridoxine kinase (PYDXNK), EC 2.7.1.35
   ATP + Pyridoxine -> ADP + H+ + Pyridoxine 5'-phosphate  (cytoplasm)
   Genes: pdxK

46. thiazole phosphate synthesis (THZPSN3)
   ATP + dehydroglycine + 1-deoxy-D-xylulose 5-phosphate + H+ + IscS with bound sulfur + NADPH -> 4-Methyl-5-(2-phosphoethyl)-thiazole + AMP + CO2 + 2 H2O + IscS sulfur acceptor protein + NADP+ + Diphosphate  (cytoplasm)
   Genes: iscS and thiF and thiH and thiI and thiS

47. thiamine-phosphate diphosphorylase (TMPPP), EC 2.5.1.3
   2-Methyl-4-amino-5-hydroxymethylpyrimidine diphosphate + 4-Methyl-5-(2-phosphoethyl)-thiazole + H+ -> Diphosphate + Thiamin monophosphate  (cytoplasm)
   Genes: thiE

48. thiamine-phosphate kinase (TMPK), EC 2.7.4.16
   ATP + Thiamin monophosphate -> ADP + Thiamine diphosphate  (cytoplasm)
   Genes: thiL

49. thiamin pyrophosphatase (TDP), EC 3.6.1.15
   H2O + Thiamine diphosphate -> H+ + Phosphate + Thiamin monophosphate  (cytoplasm)
   Genes: nudJ

50. ThDP adenylyl transferase (ThDPAT), EC 2.7.7
   ADP + H+ + Thiamine diphosphate -> adenosine thiamine triphosphate + Phosphate  (cytoplasm)

51. ISC Cysteine desulfuration (ICYSDS)
   L-Cysteine + IscS sulfur acceptor protein -> L-Alanine + IscS with bound sulfur  (cytoplasm)
   Genes: iscS

52. 8-amino-7-oxononanoate synthase (AOXSr2), EC 2.3.1.47
   L-Alanine + Pimeloyl-[acyl-carrier protein] -> 8-Amino-7-oxononanoate + acyl carrier protein + CO2  (cytoplasm)
   Genes: bioF

53. adenosylmethionine-8-amino-7-oxononanoate transaminase (AMAOTr), EC 2.6.1.62
   8-Amino-7-oxononanoate + S-Adenosyl-L-methionine <-> S-Adenosyl-4-methylthio-2-oxobutanoate + 7,8-Diaminononanoate  (cytoplasm)
   Genes: bioA

54. dethiobiotin synthase (DBTS), EC 6.3.3.3
   ATP + CO2 + 7,8-Diaminononanoate -> ADP + Dethiobiotin + 3 H+ + Phosphate  (cytoplasm)
   Genes: bioD

55. Biotin synthase (BTS5), EC 2.8.1.6
   [2Fe-2S] iron-sulfur cluster + S-Adenosyl-L-methionine + Dethiobiotin -> [2Fe-1S] desulfurated iron-sulfur cluster + Biotin + 5'-Deoxyadenosine + H+ + L-Methionine  (cytoplasm)
   Genes: bioB

56. ISC [2Fe-2S] regeneration (I2FE2SR)
   [2Fe-1S] desulfurated iron-sulfur cluster + IscS with bound sulfur + IscU scaffold protein -> 4 H+ + IscS sulfur acceptor protein + IscU with bound [2Fe-2S] cluster  (cytoplasm)
   Genes: iscS and iscU

57. ISC [2Fe-2S] Synthesis II (I2FE2SS2)
   FADH2 + 2 Fe2+ + 2 IscS with bound sulfur + IscU with bound [2Fe-2S] cluster -> FAD + 6 H+ + 2 IscS sulfur acceptor protein + IscU with two bound [2Fe-2S] clusters  (cytoplasm)
   Genes: cyaY and iscS and iscU

58. ISC [4Fe-4S] Reduction (I4FE4SR)
   FADH2 + 2 H+ + IscU with two bound [2Fe-2S] clusters -> FAD + IscU with bound [4Fe-4S] cluster  (cytoplasm)
   Genes: iscU

59. ISC [4Fe-4S] Transfer (I4FE4ST)
   4 H+ + IscU with bound [4Fe-4S] cluster -> [4Fe-4S] iron-sulfur cluster + IscU scaffold protein  (cytoplasm)
   Genes: iscA and iscU

60. iron-sulfur cluster damage (peroxide, spontaneous) (FESD1s)
   2 [4Fe-4S] iron-sulfur cluster + 2 H+ + Hydrogen peroxide -> 2 [3Fe-4S] damaged iron-sulfur cluster + 2 Fe3+ + 2 H2O  (cytoplasm)
   Genes: none (spontaneous)

61. iron-sulfur cluster repair (FESR)
   [3Fe-4S] damaged iron-sulfur cluster + Fe2+ -> [4Fe-4S] iron-sulfur cluster  (cytoplasm)
   Genes: ytfE

62. iron-sulfur cluster damage (nitrous oxide, spontaneous) (FESD2s)
   2 [4Fe-4S] iron-sulfur cluster + 2 H+ + 2 Nitric oxide -> 2 [3Fe-4S] damaged iron-sulfur cluster + 2 Fe3+ + H2O + Nitrous oxide  (cytoplasm)
   Genes: none (spontaneous)

63. Fe(III) reduction (FE3Ri)
   FADH2 + 2 Fe3+ -> FAD + 2 Fe2+ + 2 H+  (cytoplasm)
   Genes: fre

64. Ferrochelatase (FCLT), EC 4.99.1.1
   Fe2+ + Protoporphyrin -> 2 H+ + Protoheme  (cytoplasm)
   Genes: hemH

65. ISC [2Fe-2S] Synthesis (I2FE2SS)
   FADH2 + 2 Fe2+ + 2 IscS with bound sulfur + IscU scaffold protein -> FAD + 6 H+ + 2 IscS sulfur acceptor protein + IscU with bound [2Fe-2S] cluster  (cytoplasm)
   Genes: cyaY and iscS and iscU

66. ISC [2Fe-2S] Transfer (I2FE2ST)
   4 H+ + IscU with bound [2Fe-2S] cluster -> [2Fe-2S] iron-sulfur cluster + IscU scaffold protein  (cytoplasm)
   Genes: iscA and iscU

67. SUF [2Fe-2S] Synthesis (S2FE2SS)
   ATP + FADH2 + 2 Fe2+ + H2O + SufBCD scaffold complex + 2 SufSE with bound sulfur -> ADP + FAD + 7 H+ + Phosphate + SufBCD with bound [2Fe-2S] cluster + 2 SufSE sulfur acceptor complex  (cytoplasm)
   Genes: cyaY and sufB and sufC and sufD and sufE and sufS

68. SUF [2Fe-2S] Synthesis II (S2FE2SS2)
   ATP + FADH2 + 2 Fe2+ + H2O + SufBCD with bound [2Fe-2S] cluster + 2 SufSE with bound sulfur -> ADP + FAD + 7 H+ + Phosphate + SufBCD with two bound [2Fe-2S] clusters + 2 SufSE sulfur acceptor complex  (cytoplasm)
   Genes: cyaY and sufB and sufC and sufD and sufE and sufS

69. SUF [4Fe-4S] Reduction (S4FE4SR)
   FADH2 + 2 H+ + SufBCD with two bound [2Fe-2S] clusters -> FAD + SufBCD with bound [4Fe-4S] cluster  (cytoplasm)
   Genes: sufB and sufC and sufD

70. SUF [4Fe-4S] Transfer (S4FE4ST)
   4 H+ + SufBCD with bound [4Fe-4S] cluster -> [4Fe-4S] iron-sulfur cluster + SufBCD scaffold complex  (cytoplasm)
   Genes: sufA and sufB and sufC and sufD

71. Lipoate synthase (LIPOS)
   [4Fe-4S] iron-sulfur cluster + 2 S-Adenosyl-L-methionine + H+ + NAD+ + octanoate (protein bound) -> [2Fe-2S] iron-sulfur cluster + 2 5'-Deoxyadenosine + 2 Fe2+ + lipoate (protein bound) + 2 L-Methionine + NADH  (cytoplasm)
   Genes: lipA

72. 5'-deoxyadenosine nuclosidase (5DOAN)
   5'-Deoxyadenosine + H2O -> 5'-deoxyribose + Adenine  (cytoplasm)
   Genes: mtn

73. sirohydrochlorin ferrochelatase (SHCHF), EC 4.99.1.4
   Fe2+ + sirohydrochlorin -> 3 H+ + Siroheme  (cytoplasm)
   Genes: cysG

74. SUF [2Fe-2S] regeneration (S2FE2SR)
   [2Fe-1S] desulfurated iron-sulfur cluster + ATP + H2O + SufBCD scaffold complex + SufSE with bound sulfur -> ADP + 5 H+ + Phosphate + SufBCD with bound [2Fe-2S] cluster + SufSE sulfur acceptor complex  (cytoplasm)
   Genes: sufB and sufC and sufD and sufE and sufS

75. SUF [2Fe-2S] Transfer (S2FE2ST)
   4 H+ + SufBCD with bound [2Fe-2S] cluster -> [2Fe-2S] iron-sulfur cluster + SufBCD scaffold complex  (cytoplasm)
   Genes: sufA and sufB and sufC and sufD

76. SUF Cysteine desulfuration (SCYSDS)
   L-Cysteine + SufSE sulfur acceptor complex -> L-Alanine + SufSE with bound sulfur  (cytoplasm)
   Genes: sufE and sufS

77. MoaD sulfuration (nadh, assumed) (MOADSUx)
   IscS with bound sulfur + MoaD Protein with bound AMP + NADH -> AMP + IscS sulfur acceptor protein + MoaD Protein with thiocarboxylate + NAD+  (cytoplasm)
   Genes: iscS and moaD

78. molybdopterin synthase (MPTS)
   cyclic pyranopterin monophosphate + Cu2+ + 2 MoaD Protein with thiocarboxylate -> 5 H+ + 2 MoaD Protein with carboxylate + molybdopterin  (cytoplasm)
   Genes: moaD and moaE

79. molybdopterin synthase sulfurylase (MPTSS)
   ATP + H+ + MoaD Protein with carboxylate -> MoaD Protein with bound AMP + Diphosphate  (cytoplasm)
   Genes: moeB

80. molybdopterin adenylyltransferase (MPTAT), EC 2.7.7.75
   ATP + H+ + molybdopterin -> adenylated molybdopterin + Diphosphate  (cytoplasm)
   Genes: mog

81. bis-molybdenum cofactor synthase (BMOCOS)
   molybdenum cofactor + adenylated molybdopterin -> AMP + bis-molybdenum cofactor + Cu2+  (cytoplasm)
   Genes: moeA

82. bis-molybdopterin guanine dinucleotide synthase (single GDP) (BMOGDS1)
   bis-molybdenum cofactor + GTP + H+ -> bis-molybdopterin mono-guanine dinucleotide + Diphosphate  (cytoplasm)
   Genes: mobA or (mobA and mobB)

83. bis-molybdopterin guanine dinucleotide synthase (BMOGDS2)
   bis-molybdopterin mono-guanine dinucleotide + GTP + H+ -> bis-molybdopterin guanine dinucleotide + Diphosphate  (cytoplasm)
   Genes: mobA or (mobA and mobB)

84. tungsten bispterin cofactor synthase (BWCOS)
   adenylated molybdopterin + tungsten binding cofactor -> AMP + tungsten bispterin cofactor + Cu2+  (cytoplasm)
   Genes: moeA

85. tungsten bispterin guanine dinucleotide synthase (single GDP) (BWCOGDS1)
   tungsten bispterin cofactor + GTP + H+ -> tungsten bispterin cofactor mono-guanine dinucleotide + Diphosphate  (cytoplasm)
   Genes: mobA or (mobA and mobB)

86. tungsten bispterin guanine dinucleotide synthase (BWCOGDS2)
   tungsten bispterin cofactor mono-guanine dinucleotide + GTP + H+ -> tungsten bispterin cofactor guanine dinucleotide + Diphosphate  (cytoplasm)
   Genes: mobA or (mobA and mobB)

87. molybdenum cofactor synthase (MOCOS)
   2 H+ + Molybdate + adenylated molybdopterin -> AMP + Cu2+ + H2O + molybdenum cofactor  (cytoplasm)
   Genes: moeA

88. molybdopterin cytidine dinucleotide synthase (MOCDS)
   CTP + H+ + molybdenum cofactor -> molybdopterin cytosine dinucleotide + Diphosphate  (cytoplasm)
   Genes: mocA

89. molybdopterin guanine dinucleotide synthase (MOGDS)
   GTP + H+ + molybdenum cofactor -> molybdopterin guanine dinucleotide + Diphosphate  (cytoplasm)
   Genes: mobA or (mobA and mobB)

90. tungsten pterin cofactor synthase (WCOS)
   2 H+ + adenylated molybdopterin + tungstate -> AMP + Cu2+ + H2O + tungsten binding cofactor  (cytoplasm)
   Genes: moeA

91. gamma-glutamylcysteine synthetase (GLUCYS), EC 6.3.2.2
   ATP + L-Cysteine + L-Glutamate -> ADP + gamma-L-Glutamyl-L-cysteine + H+ + Phosphate  (cytoplasm)
   Genes: gshA

92. glutathione synthetase (GTHS), EC 6.3.2.3
   ATP + gamma-L-Glutamyl-L-cysteine + Glycine -> ADP + Reduced glutathione + H+ + Phosphate  (cytoplasm)
   Genes: gshB

93. formaldehyde glutathione ligase (spontaneous) (FALGTHLs), EC 4.4.1.22
   Formaldehyde + Reduced glutathione <-> hydroxymethylglutathione  (cytoplasm)
   Genes: none (spontaneous)

94. formaldehyde dehydrogenase (FALDH2), EC 1.1.1, 1.1.1.284
   hydroxymethylglutathione + NAD+ <-> S-Formylglutathione + H+ + NADH  (cytoplasm)
   Genes: frmA

95. S-Formylglutathione hydralase (SFGTHi), EC 3.1.2.12
   S-Formylglutathione + H2O -> Formate + Reduced glutathione + H+  (cytoplasm)
   Genes: yeiG or frmB

96. glutathione oxidoreductase (GTHOr), EC 1.8.1.7
   Oxidized glutathione + H+ + NADPH <-> 2 Reduced glutathione + NADP+  (cytoplasm)
   Genes: gor

97. Glutamyl-tRNA synthetase (GLUTRS), EC 6.1.1.17
   ATP + L-Glutamate + tRNA (Glu) -> AMP + L-Glutamyl-tRNA(Glu) + Diphosphate  (cytoplasm)
   Genes: gltX

98. glutamyl-tRNA reductase (GLUTRR), EC 1.2.1.70
   L-Glutamyl-tRNA(Glu) + H+ + NADPH -> L-Glutamate 1-semialdehyde + NADP+ + tRNA (Glu)  (cytoplasm)
   Genes: hemA

99. glutamate-1-semialdehyde aminotransferase (G1SAT), EC 5.4.3.8
   L-Glutamate 1-semialdehyde <-> 5-Amino-4-oxopentanoate  (cytoplasm)
   Genes: hemL

100. porphobilinogen synthase (PPBNGS), EC 4.2.1.24
   2 5-Amino-4-oxopentanoate -> H+ + 2 H2O + Porphobilinogen  (cytoplasm)
   Genes: hemB

101. hydroxymethylbilane synthase (HMBS), EC 4.3.1.8
   H2O + 4 Porphobilinogen -> Hydroxymethylbilane + 4 Ammonium  (cytoplasm)
   Genes: hemC

102. uroporphyrinogen-III synthase (UPP3S), EC 4.2.1.75
   Hydroxymethylbilane -> H2O + Uroporphyrinogen III  (cytoplasm)
   Genes: hemD

103. uroporphyrinogen methyltransferase (UPP3MT), EC 2.1.1.107
   2 S-Adenosyl-L-methionine + Uroporphyrinogen III -> 2 S-Adenosyl-L-homocysteine + dihydrosirohydrochlorin + H+  (cytoplasm)
   Genes: hemX or cysG

104. sirohydrochlorin dehydrogenase (NAD) (SHCHD2), EC 1.3.1.76
   dihydrosirohydrochlorin + NAD+ -> H+ + NADH + sirohydrochlorin  (cytoplasm)
   Genes: cysG

105. uroporphyrinogen decarboxylase (uroporphyrinogen III) (UPPDC1), EC 4.1.1.37
   4 H+ + Uroporphyrinogen III -> 4 CO2 + Coproporphyrinogen III  (cytoplasm)
   Genes: hemE